One subsystem of EMBL GEMs Paenibacillus barengoltzii G22, a genome-scale metabolic model of Paenibacillus barengoltzii G22: 7 reactions and 5 genes.
The model file names no subsystems; reactions are grouped by the subsystem or pathway that their identifiers have in BiGG, VMH, KEGG or MetaCyc, so a group may be only a fragment of its pathway.

- Acetyl-CoA + Decanoyl CoA ⇌ 3-Oxododecanoyl-CoA + CoA in the cytosol. Acetyl CoA C acyltransferase  decanoyl CoA (EC 2.3.1.16), encoded by C812_RS08495.
- Acetyl-CoA + Dodecanoyl CoA n C120CoA ⇌ 3-Oxotetradecanoyl-CoA + CoA in the cytosol. Acetyl CoA C acyltransferase  dodecanoyl CoA, encoded by C812_RS08495.
- O2 + 2 2-Methylbutanoyl-CoA → 2 H2O + 2 Trans-2-Methylbut-2-enoyl-CoA in the cytosol. Acyl CoA dehydrogenase  2 methylbutnoyl CoA (EC 1.3.99.2), encoded by C812_RS08490.
- NAD+ + Decanoyl CoA ⇌ Trans-Dec-2-enoyl-CoA + H+ + NADH in the cytosol. Acyl CoA dehydrogenase  decanoyl CoA (EC 1.1.1, 1.3.99.3), no gene assigned.
- NAD+ + Dodecanoyl CoA n C120CoA ⇌ H+ + NADH + Trans Dodec 2 enoyl CoA in the cytosol. Acyl CoA dehydrogenase  dodecanoyl CoA, no gene assigned.
- NAD+ + 3-Hydroxy-2-methylpropanoate → H+ + NADH + S Methylmalonate semialdehyde in the cytosol. 3 hydroxyacyl CoA dehydrogenase, encoded by C812_RS08500.
- Acetyl-CoA + 17 H+ + 6 Malonyl-CoA + 12 NADPH → 6 CO2 + 7 CoA + 5 H2O + 12 NADP+ + Tetradecanoate (n-C14:0) in the cytosol. B-ketoacyl synthetase (n-C14:0) (EC 2.3.1.41), encoded by WP_036625025.1 and WP_084770676.1.

Subsystem: Lipids